One subsystem of Lactobacillus_SEED_model (SystemsBioinformatics/pub-data), a genome-scale metabolic model of an organism or community that the file does not name: 22 reactions and 44 genes.
The model file names no subsystems; reactions are grouped by the subsystem or pathway that their identifiers have in BiGG, VMH, KEGG or MetaCyc, so a group may be only a fragment of its pathway.

1. ATP oxaloacetate carboxy lyase transphosphorylatingphosphoenolpyruvate forming, EC 4.1.1.49
   ATP + Oxaloacetate → ADP + CO2 + Phosphoenolpyruvate  (cytosol_0)
   Genes: NC_004567.2_prot_YP_004890913.1_2776
   Note: PROTEIN_ASSOCIATION:NC_004567.2_prot_YP_004890913.1_2776

2. ITP oxaloacetate carboxy lyase adding ITP phosphoenolpyruvate forming, EC 4.1.1.32
   Oxaloacetate + ITP ⇌ CO2 + Phosphoenolpyruvate + IDP  (cytosol_0)
   Genes: NC_004567.2_prot_YP_004889441.1_1335
   Note: PROTEIN_ASSOCIATION:NC_004567.2_prot_YP_004889441.1_1335

3. ATP pyruvate 2 O phosphotransferase, EC 2.7.1.40
   ATP + Pyruvate ⇌ H+ + ADP + Phosphoenolpyruvate  (cytosol_0)
   Genes: NC_004567.2_prot_YP_004889676.1_1568
   Note: PROTEIN_ASSOCIATION:NC_004567.2_prot_YP_004889676.1_1568

4. 2 phospho D glycerate hydro lyase phosphoenolpyruvate forming, EC 4.2.1.11
   2-Phospho-D-glycerate ⇌ H2O + Phosphoenolpyruvate  (cytosol_0)
   Genes: NC_004567.2_prot_YP_004888766.1_670 or NC_004567.2_prot_YP_004889695.1_1587
   Note: PROTEIN_ASSOCIATION:(NC_004567.2_prot_YP_004888766.1_670 or NC_004567.2_prot_YP_004889695.1_1587)

5. Salicin 6 phosphate glucohydrolase, EC 3.2.1.86
   H2O + Salicin-6P → beta-D-Glucose 6-phosphate + Saligenin  (cytosol_0)
   Genes: (NC_004567.2_prot_YP_004890686.1_2564 or NC_004567.2_prot_YP_004888459.1_363 or NC_004567.2_prot_YP_004890399.1_2284 or NC_004567.2_prot_YP_004891005.1_2868 or NC_004567.2_prot_YP_004890400.1_2285 or NC_004567.2_prot_YP_004888862.1_764 or NC_004567.2_prot_YP_004890582.1_2462 or NC_004567.2_prot_YP_004891006.1_2869 or NC_004567.2_prot_YP_004890993.1_2856 or NC_004567.2_prot_YP_004889258.1_1152) or (NC_004567.2_prot_YP_004891006.1_2869 or NC_004567.2_prot_YP_004890993.1_2856 or NC_004567.2_prot_YP_004890582.1_2462 or NC_004567.2_prot_YP_004888862.1_764 or NC_004567.2_prot_YP_004891005.1_2868 or NC_004567.2_prot_YP_004890400.1_2285 or NC_004567.2_prot_YP_004890399.1_2284 or NC_004567.2_prot_YP_004888459.1_363 or NC_004567.2_prot_YP_004890686.1_2564 or NC_004567.2_prot_YP_004889258.1_1152)
   Note: PROTEIN_ASSOCIATION:((NC_004567.2_prot_YP_004890686.1_2564 or NC_004567.2_prot_YP_004888459.1_363 or NC_004567.2_prot_YP_004890399.1_2284 or NC_004567.2_prot_YP_004891005.1_2868 or NC_004567.2_prot_YP_004890400.1_2285 or NC_004567.2_prot_YP_004888862.1_764 or NC_004567.2_prot_YP_004890582.1_2462 or NC_004567.2_prot_YP_004891006.1_2869 or NC_004567.2_prot_YP_004890993.1_2856 or NC_004567.2_prot_YP_004889258.1_1152) or (NC_004567.2_prot_YP_004891006.1_2869 or NC_004567.2_prot_YP_004890993.1_2856 or NC_004567.2_prot_YP_004890582.1_2462 or NC_004567.2_prot_YP_004888862.1_764 or NC_004567.2_prot_YP

6. beta D Glucose 6 phosphate ketol isomerase, EC 5.3.1.9
   beta-D-Glucose 6-phosphate ⇌ D-fructose-6-phosphate  (cytosol_0)
   Genes: NC_004567.2_prot_YP_004890184.1_2071
   Note: PROTEIN_ASSOCIATION:NC_004567.2_prot_YP_004890184.1_2071

7. ATP beta D glucose 6 phosphotransferase, EC 2.7.1.1, 2.7.1.2
   ATP + beta-D-Glucose ⇌ H+ + ADP + beta-D-Glucose 6-phosphate  (cytosol_0)
   Genes: NC_004567.2_prot_YP_004889405.1_1299
   Note: PROTEIN_ASSOCIATION:NC_004567.2_prot_YP_004889405.1_1299

8. alpha D Glucose 6 phosphate ketol isomerase, EC 5.1.3.15, 5.3.1.9
   D-glucose-6-phosphate ⇌ beta-D-Glucose 6-phosphate  (cytosol_0)
   Genes: NC_004567.2_prot_YP_004890184.1_2071
   Note: PROTEIN_ASSOCIATION:NC_004567.2_prot_YP_004890184.1_2071

9. D glyceraldehyde 3 phosphate NAD plus oxidoreductase phosphorylating, EC 1.2.1.12, 1.2.1.59
   Phosphate + NAD + Glyceraldehyde3-phosphate ⇌ H+ + NADH + 1,3-Bisphospho-D-glycerate  (cytosol_0)
   Genes: NC_004567.2_prot_YP_004888763.1_667
   Note: PROTEIN_ASSOCIATION:NC_004567.2_prot_YP_004888763.1_667

10. ATP 3 phospho D glycerate 1 phosphotransferase, EC 2.7.2.3
   ATP + 3-Phosphoglycerate ⇌ ADP + 1,3-Bisphospho-D-glycerate  (cytosol_0)
   Genes: NC_004567.2_prot_YP_004888764.1_668
   Note: PROTEIN_ASSOCIATION:NC_004567.2_prot_YP_004888764.1_668

11. GTP oxaloacetate carboxy lyase adding GTPphosphoenolpyruvate forming, EC 4.1.1.32
   Oxaloacetate + GTP → CO2 + Phosphoenolpyruvate + GDP  (cytosol_0)
   Genes: NC_004567.2_prot_YP_004889441.1_1335
   Note: PROTEIN_ASSOCIATION:NC_004567.2_prot_YP_004889441.1_1335

12. S Lactate NAD plus oxidoreductase, EC 1.1.1.27
   NAD + L-Lactate ⇌ H+ + Pyruvate + NADH  (cytosol_0)
   Genes: (NC_004567.2_prot_YP_004889016.1_918 or NC_004567.2_prot_YP_004888383.1_290 or NC_004567.2_prot_YP_004888540.1_444 or NC_004567.2_prot_YP_004889141.1_1037 or NC_004567.2_prot_YP_004889892.1_1780 or NC_004567.2_prot_YP_004890054.1_1941) or (NC_004567.2_prot_YP_004889016.1_918 or NC_004567.2_prot_YP_004888383.1_290 or NC_004567.2_prot_YP_004888540.1_444 or NC_004567.2_prot_YP_004889141.1_1037 or NC_004567.2_prot_YP_004890054.1_1941 or NC_004567.2_prot_YP_004889892.1_1780)
   Note: PROTEIN_ASSOCIATION:((NC_004567.2_prot_YP_004889016.1_918 or NC_004567.2_prot_YP_004888383.1_290 or NC_004567.2_prot_YP_004888540.1_444 or NC_004567.2_prot_YP_004889141.1_1037 or NC_004567.2_prot_YP_004889892.1_1780 or NC_004567.2_prot_YP_004890054.1_1941) or (NC_004567.2_prot_YP_004889016.1_918 or NC_004567.2_prot_YP_004888383.1_290 or NC_004567.2_prot_YP_004888540.1_444 or NC_004567.2_prot_YP_004889141.1_1037 or NC_004567.2_prot_YP_004890054.1_1941 or NC_004567.2_prot_YP_004889892.1_1780))

13. pyruvate thiamin diphosphate acetaldehydetransferase decarboxylating, EC 1.2.4.1, 2.2.1.6, 4.1.1.1
   H+ + Pyruvate + TPP → CO2 + 2-Hydroxyethyl-ThPP  (cytosol_0)
   Genes: NC_004567.2_prot_YP_004888943.1_845 or (NC_004567.2_prot_YP_004889896.1_1784 and NC_004567.2_prot_YP_004889895.1_1783)
   Note: PROTEIN_ASSOCIATION:(NC_004567.2_prot_YP_004888943.1_845 or (NC_004567.2_prot_YP_004889896.1_1784 and NC_004567.2_prot_YP_004889895.1_1783))

14. R03270, EC 1.2.4.1
   Lipoamide + 2-Hydroxyethyl-ThPP ⇌ TPP + S-Acetyldihydrolipoamide  (cytosol_0)
   Genes: NC_004567.2_prot_YP_004889895.1_1783 and NC_004567.2_prot_YP_004889896.1_1784
   Note: PROTEIN_ASSOCIATION:(NC_004567.2_prot_YP_004889895.1_1783 and NC_004567.2_prot_YP_004889896.1_1784)

15. acetyl CoA enzyme N6 dihydrolipoyllysine S acetyltransferase, EC 2.3.1.12
   Acetyl-CoA + Dihydrolipoamide ⇌ CoA + S-Acetyldihydrolipoamide  (cytosol_0)
   Genes: NC_004567.2_prot_YP_004889894.1_1782
   Note: PROTEIN_ASSOCIATION:NC_004567.2_prot_YP_004889894.1_1782

16. D glyceraldehyde 3 phosphate aldose ketose isomerase, EC 5.3.1.1
   Glyceraldehyde3-phosphate ⇌ Glycerone-phosphate  (cytosol_0)
   Genes: NC_004567.2_prot_YP_004888765.1_669
   Note: PROTEIN_ASSOCIATION:NC_004567.2_prot_YP_004888765.1_669

17. Arbutin 6 phosphate glucohydrolase, EC 3.2.1.86
   H2O + Arbutin-6P → beta-D-Glucose 6-phosphate + Quinol  (cytosol_0)
   Genes: (NC_004567.2_prot_YP_004889258.1_1152 or NC_004567.2_prot_YP_004888862.1_764 or NC_004567.2_prot_YP_004888459.1_363 or NC_004567.2_prot_YP_004890686.1_2564 or NC_004567.2_prot_YP_004890399.1_2284 or NC_004567.2_prot_YP_004891005.1_2868 or NC_004567.2_prot_YP_004890400.1_2285 or NC_004567.2_prot_YP_004890582.1_2462 or NC_004567.2_prot_YP_004890993.1_2856 or NC_004567.2_prot_YP_004891006.1_2869) or (NC_004567.2_prot_YP_004889258.1_1152 or NC_004567.2_prot_YP_004890993.1_2856 or NC_004567.2_prot_YP_004891006.1_2869 or NC_004567.2_prot_YP_004890582.1_2462 or NC_004567.2_prot_YP_004888862.1_764 or NC_004567.2_prot_YP_004890399.1_2284 or NC_004567.2_prot_YP_004891005.1_2868 or NC_004567.2_prot_YP_004890400.1_2285 or NC_004567.2_prot_YP_004888459.1_363 or NC_004567.2_prot_YP_004890686.1_2564)
   Note: PROTEIN_ASSOCIATION:((NC_004567.2_prot_YP_004889258.1_1152 or NC_004567.2_prot_YP_004888862.1_764 or NC_004567.2_prot_YP_004888459.1_363 or NC_004567.2_prot_YP_004890686.1_2564 or NC_004567.2_prot_YP_004890399.1_2284 or NC_004567.2_prot_YP_004891005.1_2868 or NC_004567.2_prot_YP_004890400.1_2285 or NC_004567.2_prot_YP_004890582.1_2462 or NC_004567.2_prot_YP_004890993.1_2856 or NC_004567.2_prot_YP_004891006.1_2869) or (NC_004567.2_prot_YP_004889258.1_1152 or NC_004567.2_prot_YP_004890993.1_2856 or NC_004567.2_prot_YP_004891006.1_2869 or NC_004567.2_prot_YP_004890582.1_2462 or NC_004567.2_prot_Y

18. 2 Phospho D glycerate 2 3 phosphomutase, EC 5.4.2.1, 5.4.2.11, 5.4.2.12
   2-Phospho-D-glycerate ⇌ 3-Phosphoglycerate  (cytosol_0)
   Genes: NC_004567.2_prot_YP_004890715.1_2585 or NC_004567.2_prot_YP_004888595.1_499
   Note: PROTEIN_ASSOCIATION:(NC_004567.2_prot_YP_004890715.1_2585 or NC_004567.2_prot_YP_004888595.1_499)

19. ethanol NAD plus oxidoreductase, EC 1.1.1.1, 1.1.1.71
   NAD + Ethanol ⇌ H+ + NADH + Acetaldehyde  (cytosol_0)
   Genes: (NC_004567.2_prot_YP_004890618.1_2496 or NC_004567.2_prot_YP_004888365.1_272 or NC_004567.2_prot_YP_004889483.1_1378 or NC_004567.2_prot_YP_004891130.1_2992 or NC_004567.2_prot_YP_004890476.1_2362) or (NC_004567.2_prot_YP_004890618.1_2496 or NC_004567.2_prot_YP_004888365.1_272 or NC_004567.2_prot_YP_004891130.1_2992 or NC_004567.2_prot_YP_004890476.1_2362 or NC_004567.2_prot_YP_004889483.1_1378)
   Note: PROTEIN_ASSOCIATION:((NC_004567.2_prot_YP_004890618.1_2496 or NC_004567.2_prot_YP_004888365.1_272 or NC_004567.2_prot_YP_004889483.1_1378 or NC_004567.2_prot_YP_004891130.1_2992 or NC_004567.2_prot_YP_004890476.1_2362) or (NC_004567.2_prot_YP_004890618.1_2496 or NC_004567.2_prot_YP_004888365.1_272 or NC_004567.2_prot_YP_004891130.1_2992 or NC_004567.2_prot_YP_004890476.1_2362 or NC_004567.2_prot_YP_004889483.1_1378))

20. Acetaldehyde NAD plus oxidoreductase, EC 1.2.1.3, 1.2.1.5
   H2O + NAD + Acetaldehyde → 2 H+ + NADH + Acetate  (cytosol_0)
   Genes: NC_004567.2_prot_YP_004888130.1_37
   Note: PROTEIN_ASSOCIATION:NC_004567.2_prot_YP_004888130.1_37

21. alpha D Glucose 1 phosphate 1 6 phosphomutase, EC 5.4.2.2, 5.4.2.5
   Glucose-1-phosphate ⇌ D-glucose-6-phosphate  (cytosol_0)
   Genes: NC_004567.2_prot_YP_004888743.1_647 or (NC_004567.2_prot_YP_004888145.1_52 or NC_004567.2_prot_YP_004888117.1_24)
   Note: PROTEIN_ASSOCIATION:(NC_004567.2_prot_YP_004888743.1_647 or (NC_004567.2_prot_YP_004888145.1_52 or NC_004567.2_prot_YP_004888117.1_24))

22. D glucose 1 epimerase, EC 5.1.3.3
   D-Glucose ⇌ beta-D-Glucose  (cytosol_0)
   Genes: NC_004567.2_prot_YP_004888797.1_701 or NC_004567.2_prot_YP_004890969.1_2832 or NC_004567.2_prot_YP_004889539.1_1434
   Note: PROTEIN_ASSOCIATION:(NC_004567.2_prot_YP_004888797.1_701 or NC_004567.2_prot_YP_004890969.1_2832 or NC_004567.2_prot_YP_004889539.1_1434)

Subsystem: Glycolysis / Gluconeogenesis